Ochrobactrum_A_rhizosphaerae_MAG_01_testmultiplegenomes (TheMEMOLab/SalmonMicrobialGenomeAtlas_SMGA): Biotin metabolism
Organism: an organism or community that the file does not name
3 reactions and 3 genes.

- Biotinyl-5-AMP + Diphosphate => ATP + Biotin + H+ in the cytosol. biotin-[acetyl-CoA-carboxylase] ligase, irreversible, encoded by Ochrobactrum_A_rhizosphaerae_MAG_01__testmultiplegenomes.RAST.CDS.2919.
- Apocarboxylase (Lys residue) + Biotinyl-5-AMP => AMP + Holocarboxylase (biotin covalent bound to Lys residue of apoC) + H+ in the cytosol. Holocarboxylase Synthestase (Biotin Protein Ligase), encoded by Ochrobactrum_A_rhizosphaerae_MAG_01__testmultiplegenomes.RAST.CDS.2919.
- Holocarboxylase (biotin covalent bound to Lys residue of apoC) + ATP + Bicarbonate => ADP + Carboxybiotin-carboxyl-carrier protein + H+ + phosphate in the cytosol. biotin-carboxyl-carrier-protein:carbon-dioxide ligase (ADP-forming), encoded by Ochrobactrum_A_rhizosphaerae_MAG_01__testmultiplegenomes.RAST.CDS.2288 and Ochrobactrum_A_rhizosphaerae_MAG_01__testmultiplegenomes.RAST.CDS.2289.